Retinol metabolism in Chlamydophila pneumoniae AR39
Subsystem of Path2Models BMID000000142043, a genome-scale metabolic model of Chlamydophila pneumoniae AR39. It holds 1 reaction and 1 gene.
The model assigns no subsystems; reactions are grouped by the KEGG pathway of their KEGG reaction, so a group may be only a fragment of its pathway. Arrows are two-way because the pipeline did not curate directions.

1. retinyl-palmitate palmitohydrolase (MNXR6164_i), EC 3.1.1.-, 3.1.1.1, 3.1.1.13, 3.1.1.21, 3.1.1.3, 3.1.1.64
   H2O + all-trans-retinyl palmitate ⇌ H(+) + palmitate + all-trans-retinol  (intracellular)
   Genes: MetaCyc_GI7B_503_MONOMER